C_acetobutylicum (DriesClose/Validation-PaRMMoSaHN): ppGpp biosynthesis
Organism: an organism or community that the file does not name
16 reactions and 3 genes.

1. ATP:2'-deoxy-5-hydroxymethylcytidine-5'-diphosphate phosphotransferase (rxn00107_c0), EC 2.7.4.6
   ATP + 2'-Deoxy-5-hydroxymethylcytidine-5'-diphosphate <=> ADP + 2'-Deoxy-5-hydroxymethylcytidine-5'-triphosphate  (cytosol)
   Genes: BCPNCO_15880

2. ATP:UDP phosphotransferase (rxn00117_c0), EC 2.7.4.6
   ATP + UDP <=> ADP + UTP  (cytosol)
   Genes: BCPNCO_15880

3. ATP:GDP phosphotransferase (rxn00237_c0), EC 2.7.4.6
   ATP + GDP <=> ADP + GTP  (cytosol)
   Genes: BCPNCO_15880

4. ATP:nucleoside-diphosphate phosphotransferase (rxn00238_c0), EC 2.7.4.6
   ATP + NDP <=> ADP + NTP  (cytosol)
   Genes: BCPNCO_15880

5. ATP:GTP 3'-diphosphotransferase (rxn00303_c0), EC 2.7.6.5
   ATP + GTP => 2 H+ + AMP + Guanosine 5'-triphosphate,3'-diphosphate  (cytosol)
   Genes: BCPNCO_03445 or BCPNCO_11635

6. Guanosine 3'-diphosphate 5'-triphosphate 5'-phosphohydrolase (rxn02449_c0), EC 3.6.1.40
   H2O + Guanosine 5'-triphosphate,3'-diphosphate => Phosphate + H+ + Guanosine 3',5'-bis(diphosphate)  (cytosol)

7. guanosine-3',5'-bis(diphosphate) 3'-diphosphohydrolase (rxn00242_c0), EC 3.1.7.2
   H2O + Guanosine 3',5'-bis(diphosphate) => PPi + GDP  (cytosol)
   Genes: BCPNCO_11635

8. ATP:CDP phosphotransferase (rxn00409_c0), EC 2.7.4.6
   ATP + CDP <=> ADP + CTP  (cytosol)
   Genes: BCPNCO_15880

9. ATP:IDP phosphotransferase (rxn00515_c0), EC 2.7.4.6
   ATP + IDP <=> ADP + ITP  (cytosol)
   Genes: BCPNCO_15880

10. ATP:dADP phosphotransferase (rxn00839_c0), EC 2.7.4.6
   ATP + dADP <=> ADP + dATP  (cytosol)
   Genes: BCPNCO_15880

11. ATP:dGDP phosphotransferase (rxn01353_c0), EC 2.7.4.6
   ATP + dGDP <=> ADP + dGTP  (cytosol)
   Genes: BCPNCO_15880

12. ATP:dTDP phosphotransferase (rxn01512_c0), EC 2.7.4.6
   ATP + dTDP <=> ADP + TTP  (cytosol)
   Genes: BCPNCO_15880

13. ATP:dCDP phosphotransferase (rxn01673_c0), EC 2.7.4.6
   ATP + dCDP <=> ADP + dCTP  (cytosol)
   Genes: BCPNCO_15880

14. ATP:dUDP phosphotransferase (rxn01678_c0), EC 2.7.4.6
   ATP + dUDP <=> ADP + dUTP  (cytosol)
   Genes: BCPNCO_15880

15. ATP:dIDP phosphotransferase (rxn02517_c0), EC 2.7.4.6
   ATP + dIDP <=> ADP + dITP  (cytosol)
   Genes: BCPNCO_15880

16. GDP diphosphokinase (rxn08598_c0), EC 2.7.6.5
   ATP + GDP => 2 H+ + AMP + Guanosine 3',5'-bis(diphosphate)  (cytosol)
   Genes: BCPNCO_03445 or BCPNCO_11635